A KEGG organism pathway
Organism: Mycobacterium tuberculosis variant bovis BCG Korea 1168P (Prokaryotes > Bacteria > Actinomycetota > Mycobacterium)
Genes are placed on KEGG's reference pathway by orthology. The organism may not use every step.
Only part of this genome's gene assignments is listed here.

[Reaction sequence 1 (genes listed for only part of it)]
(1) Acetyl-[acyl-carrier protein] + Malonyl-[acyl-carrier protein] => Acetoacetyl-[acp]. Acetyl-[acyl-carrier protein] + Malonyl-[acyl-carrier protein] <=> Acetoacetyl-[acp] + CO2 + Acyl-carrier protein (R04355, EC 2.3.1.179). Catalysed by 3-oxoacyl-[acyl-carrier-protein] synthase II: K60_004270.
(2) Acetoacetyl-[acp] <=> (3R)-3-Hydroxybutanoyl-[acyl-carrier protein]. (3R)-3-Hydroxybutanoyl-[acyl-carrier protein] + NADP+ <=> Acetoacetyl-[acp] + NADPH + H+ (R04533, EC 1.1.1.100). Catalysed by 3-oxoacyl-[acyl-carrier protein] reductase: K60_002640, K60_014490.
(3) (3R)-3-Hydroxybutanoyl-[acyl-carrier protein] <=> But-2-enoyl-[acyl-carrier protein]. Reaction R04428.
(4) But-2-enoyl-[acyl-carrier protein] <=> Butyryl-[acp]. Reaction R04429 or R04430.
(5) Butyryl-[acp] + Malonyl-[acyl-carrier protein] => 3-Oxohexanoyl-[acp]. Butyryl-[acp] + Malonyl-[acyl-carrier protein] <=> 3-Oxohexanoyl-[acp] + CO2 + Acyl-carrier protein (R04952, EC 2.3.1.179). Catalysed by 3-oxoacyl-[acyl-carrier-protein] synthase II: K60_004270.
(6) 3-Oxohexanoyl-[acp] <=> (3R)-3-Hydroxyhexanoyl-[acyl-carrier protein]. (3R)-3-Hydroxyhexanoyl-[acyl-carrier protein] + NADP+ <=> 3-Oxohexanoyl-[acp] + NADPH + H+ (R04953, EC 1.1.1.100). Catalysed by 3-oxoacyl-[acyl-carrier protein] reductase: K60_002640, K60_014490.
(7) (3R)-3-Hydroxyhexanoyl-[acyl-carrier protein] <=> trans-Hex-2-enoyl-[acp]. Reaction R04954.
(8) trans-Hex-2-enoyl-[acp] <=> Hexanoyl-[acp]. Reaction R04955 or R04956.
(9) Hexanoyl-[acp] + Malonyl-[acyl-carrier protein] => 3-Oxooctanoyl-[acp]. Hexanoyl-[acp] + Malonyl-[acyl-carrier protein] <=> 3-Oxooctanoyl-[acp] + CO2 + Acyl-carrier protein (R04957, EC 2.3.1.179). Catalysed by 3-oxoacyl-[acyl-carrier-protein] synthase II: K60_004270.
(10) 3-Oxooctanoyl-[acp] <=> (3R)-3-Hydroxyoctanoyl-[acyl-carrier protein]. (3R)-3-Hydroxyoctanoyl-[acyl-carrier protein] + NADP+ <=> 3-Oxooctanoyl-[acp] + NADPH + H+ (R04536, EC 1.1.1.100). Catalysed by 3-oxoacyl-[acyl-carrier protein] reductase: K60_002640, K60_014490.
(11) (3R)-3-Hydroxyoctanoyl-[acyl-carrier protein] <=> trans-Oct-2-enoyl-[acp]. Reaction R04537.
(12) trans-Oct-2-enoyl-[acp] <=> Octanoyl-[acp]. Reaction R04958 or R04959.
(13) Octanoyl-[acp] + Malonyl-[acyl-carrier protein] => 3-Oxodecanoyl-[acp]. Octanoyl-[acp] + Malonyl-[acyl-carrier protein] <=> 3-Oxodecanoyl-[acp] + CO2 + Acyl-carrier protein (R04960, EC 2.3.1.179). Catalysed by 3-oxoacyl-[acyl-carrier-protein] synthase II: K60_004270.
(14) 3-Oxodecanoyl-[acp] <=> (3R)-3-Hydroxydecanoyl-[acyl-carrier protein]. (3R)-3-Hydroxydecanoyl-[acyl-carrier protein] + NADP+ <=> 3-Oxodecanoyl-[acp] + NADPH (R04534, EC 1.1.1.100). Catalysed by 3-oxoacyl-[acyl-carrier protein] reductase: K60_002640, K60_014490.
(15) (3R)-3-Hydroxydecanoyl-[acyl-carrier protein] <=> trans-Dec-2-enoyl-[acp]. Reaction R04535.
(16) trans-Dec-2-enoyl-[acp] <=> Decanoyl-[acp]. Reaction R04961 or R04962.
(17) Decanoyl-[acp] + Malonyl-[acyl-carrier protein] => 3-Oxododecanoyl-[acp]. Decanoyl-[acp] + Malonyl-[acyl-carrier protein] <=> 3-Oxododecanoyl-[acp] + CO2 + Acyl-carrier protein (R04963, EC 2.3.1.179). Catalysed by 3-oxoacyl-[acyl-carrier-protein] synthase II: K60_004270.
(18) 3-Oxododecanoyl-[acp] <=> (3R)-3-Hydroxydodecanoyl-[acyl-carrier protein]. (3R)-3-Hydroxydodecanoyl-[acyl-carrier protein] + NADP+ <=> 3-Oxododecanoyl-[acp] + NADPH + H+ (R04964, EC 1.1.1.100). Catalysed by 3-oxoacyl-[acyl-carrier protein] reductase: K60_002640, K60_014490.
(19) (3R)-3-Hydroxydodecanoyl-[acyl-carrier protein] <=> trans-Dodec-2-enoyl-[acp]. Reaction R04965.
(20) trans-Dodec-2-enoyl-[acp] <=> Dodecanoyl-[acyl-carrier protein]. Reaction R04724 or R04725.
(21) Dodecanoyl-[acyl-carrier protein] + Malonyl-[acyl-carrier protein] => 3-Oxotetradecanoyl-[acp]. Dodecanoyl-[acyl-carrier protein] + Malonyl-[acyl-carrier protein] <=> 3-Oxotetradecanoyl-[acp] + CO2 + Acyl-carrier protein (R04726, EC 2.3.1.179). Catalysed by 3-oxoacyl-[acyl-carrier-protein] synthase II: K60_004270.
(22) 3-Oxotetradecanoyl-[acp] <=> (3R)-3-Hydroxytetradecanoyl-[acyl-carrier protein]. (3R)-3-Hydroxytetradecanoyl-[acyl-carrier protein] + NADP+ <=> 3-Oxotetradecanoyl-[acp] + NADPH + H+ (R04566, EC 1.1.1.100). Catalysed by 3-oxoacyl-[acyl-carrier protein] reductase: K60_002640, K60_014490.
(23) (3R)-3-Hydroxytetradecanoyl-[acyl-carrier protein] <=> trans-Tetradec-2-enoyl-[acp]. Reaction R04568.
(24) trans-Tetradec-2-enoyl-[acp] <=> Tetradecanoyl-[acp]. Reaction R04966 or R04967.
(25) Tetradecanoyl-[acp] + Malonyl-[acyl-carrier protein] => 3-Oxohexadecanoyl-[acp]. Tetradecanoyl-[acp] + Malonyl-[acyl-carrier protein] <=> 3-Oxohexadecanoyl-[acp] + CO2 + Acyl-carrier protein (R04968, EC 2.3.1.179). Catalysed by 3-oxoacyl-[acyl-carrier-protein] synthase II: K60_004270.
(26) 3-Oxohexadecanoyl-[acp] <=> (3R)-3-Hydroxypalmitoyl-[acyl-carrier protein]. (3R)-3-Hydroxypalmitoyl-[acyl-carrier protein] + NADP+ <=> 3-Oxohexadecanoyl-[acp] + NADPH + H+ (R04543, EC 1.1.1.100). Catalysed by 3-oxoacyl-[acyl-carrier protein] reductase: K60_002640, K60_014490.
(27) (3R)-3-Hydroxypalmitoyl-[acyl-carrier protein] <=> trans-Hexadec-2-enoyl-[acp]. Reaction R04544.
(28) trans-Hexadec-2-enoyl-[acp] <=> Hexadecanoyl-[acp]. Reaction R04969 or R04970.

[Reaction sequence 2 (genes listed for only part of it)]
(1) Acetyl-CoA <=> Malonyl-CoA. ATP + Acetyl-CoA + HCO3- <=> ADP + Orthophosphate + Malonyl-CoA (R00742, EC 6.4.1.2). Catalysed by acetyl-CoA carboxylase biotin carboxyl carrier protein: K60_041150; acetyl-CoA/propionyl-CoA/long-chain acyl-CoA carboxylase, biotin carboxylase, biotin carboxyl carrier protein: K60_034150; acetyl-CoA/propionyl-CoA carboxylase carboxyl transferase subunit: K60_023320.
(2) Malonyl-CoA => Malonyl-[acyl-carrier protein]. Malonyl-CoA + Acyl-carrier protein <=> CoA + Malonyl-[acyl-carrier protein] (R01626, EC 2.3.1.39). Catalysed by [acyl-carrier-protein] S-malonyltransferase: K60_006910, K60_023280.
(3) From the substrate of step 1: Acetyl-CoA => Acetyl-[acyl-carrier protein]. Reaction R01624.
(4) Acetyl-[acyl-carrier protein] + Malonyl-[acyl-carrier protein] => Acetoacetyl-[acp]. Reaction R04355 (K60_004270), as in step 1 of reaction sequence 1.

[Further reactions]
- Hexadecanoic acid => Palmitoyl-CoA. ATP + Hexadecanoic acid + CoA <=> AMP + Palmitoyl-CoA + Diphosphate (R01280, EC 6.2.1.3). Catalysed by long-chain-fatty-acid---CoA ligase: K60_022680; long-chain-fatty-acid---CoA ligase: K60_032050.
- Acyl-[acyl-carrier protein] + Malonyl-[acyl-carrier protein] => 3-Oxoacyl-[acyl-carrier protein]. Acyl-[acyl-carrier protein] + Malonyl-[acyl-carrier protein] <=> 3-Oxoacyl-[acyl-carrier protein] + CO2 + Acyl-carrier protein (R02768, EC 2.3.1.179). Catalysed by 3-oxoacyl-[acyl-carrier-protein] synthase II: K60_004270.
- 3-Oxoacyl-[acyl-carrier protein] <=> (3R)-3-Hydroxyacyl-[acyl-carrier protein]. (3R)-3-Hydroxyacyl-[acyl-carrier protein] + NADP+ <=> 3-Oxoacyl-[acyl-carrier protein] + NADPH + H+ (R02767, EC 1.1.1.100). Catalysed by 3-oxoacyl-[acyl-carrier protein] reductase: K60_002640, K60_014490.
- Hexadecanoyl-[acp] + Malonyl-[acyl-carrier protein] => 3-Oxostearoyl-[acp]. Hexadecanoyl-[acp] + Malonyl-[acyl-carrier protein] <=> 3-Oxostearoyl-[acp] + Acyl-carrier protein + CO2 (R07762, EC 2.3.1.179). Catalysed by 3-oxoacyl-[acyl-carrier-protein] synthase II: K60_004270.
- 3-Oxostearoyl-[acp] <=> (3R)-3-Hydroxyoctadecanoyl-[acyl-carrier protein]. 3-Oxostearoyl-[acp] + NADPH + H+ <=> (3R)-3-Hydroxyoctadecanoyl-[acyl-carrier protein] + NADP+ (R07763, EC 1.1.1.100). Catalysed by 3-oxoacyl-[acyl-carrier protein] reductase: K60_002640, K60_014490.
- Octadecanoyl-[acyl-carrier protein] => Oleoyl-[acyl-carrier protein]. Octadecanoyl-[acyl-carrier protein] + 2 Reduced ferredoxin + Oxygen + 2 H+ <=> Oleoyl-[acyl-carrier protein] + 2 Oxidized ferredoxin + 2 H2O (R03370, EC 1.14.19.2). Catalysed by acyl-[acyl-carrier protein] desaturase: K60_008780; acyl-[acyl-carrier protein] desaturase: K60_011790.
- Hexadecanoyl-[acp] => Hexadecenoyl-[acyl-carrier protein]. Hexadecanoyl-[acp] + 2 Reduced ferredoxin + Oxygen + 2 H+ <=> Hexadecenoyl-[acyl-carrier protein] + 2 Oxidized ferredoxin + 2 H2O (R08161, EC 1.14.19.2). Catalysed by acyl-[acyl-carrier protein] desaturase: K60_008780; acyl-[acyl-carrier protein] desaturase: K60_011790.
- Long-chain fatty acid => Long-chain acyl-CoA. ATP + Long-chain fatty acid + CoA <=> AMP + Diphosphate + Long-chain acyl-CoA (R00390, EC 6.2.1.3). Catalysed by long-chain-fatty-acid---CoA ligase: K60_022680; long-chain-fatty-acid---CoA ligase: K60_032050.

This pathway is Fatty acid biosynthesis - Mycobacterium tuberculosis variant bovis BCG Korea 1168P.
KEGG pathway mbk00061
Class: Metabolism > Lipid metabolism

[Modules complete in this genome]
- beta-Oxidation, acyl-CoA synthesis (M00086)
- Fatty acid biosynthesis, elongation (M00083)
